Path2Models BMID000000142542: Folate biosynthesis
Organism: Marinobacter hydrocarbonoclasticus ATCC 49840
24 reactions and 15 genes.
The model assigns no subsystems; reactions are grouped by the KEGG pathway of their KEGG reaction, so a group may be only a fragment of its pathway. Arrows are two-way because the pipeline did not curate directions.

1. dihydrofolate:NAD+ oxidoreductase (MNXR14999_i), EC 1.5.1.3
   H(+) + NADH(2-) + folate ⇌ dihydrofolate(2-) + NAD(+)  (intracellular)
   Genes: MARHY_RS03905
   KEGG R02235

2. 5,6,7,8-tetrahydrofolate:NAD+ oxidoreductase (MNXR14705_i), EC 1.5.1.3
   H(+) + NADH(2-) + dihydrofolate(2-) ⇌ (6S)-5,6,7,8-tetrahydrofolate + NAD(+)  (intracellular)
   Genes: MARHY_RS03905
   KEGG R00936

3. 5,6,7,8-tetrahydrofolate:NAD+ oxidoreductase (MNXR14706_i), EC 1.5.1.3
   2 H(+) + 2 NADH(2-) + folate ⇌ (6S)-5,6,7,8-tetrahydrofolate + 2 NAD(+)  (intracellular)
   Genes: MARHY_RS03905
   KEGG R00937

4. 5,6,7,8-tetrahydrofolate:NADP+ oxidoreductase (MNXR1561_i), EC 1.5.1.3
   H(+) + dihydrofolate(2-) + NADPH ⇌ NADP(+) + (6S)-5,6,7,8-tetrahydrofolate  (intracellular)
   Genes: MARHY_RS03905
   KEGG R00939

5. dihydrofolate:NADP+ oxidoreductase (MNXR2269_i), EC 1.5.1.3
   H(+) + NADPH + folate ⇌ dihydrofolate(2-) + NADP(+)  (intracellular)
   Genes: MARHY_RS03905
   KEGG R02236

6. 7,8-dihydropteroate:L-glutamate ligase (ADP-forming) (MNXR32670_i), EC 6.3.2.12, 6.3.2.17
   H(+) + dihydrofolate(2-) + ADP + phosphate ⇌ ATP + L-glutamate + 7,8-dihydropteroate  (intracellular)
   Genes: folC
   KEGG R02237

7. 2-amino-4-hydroxy-6-hydroxymethyl-7,8-dihydropteridine-diphosphate:4-aminobenzoate 2-amino-4-hydroxydihydropteridine-6-methenyltransferase (MNXR55231_i), EC 2.5.1.15
   2-Amino-4-hydroxy-6-hydroxymethyl-7,8-dihydropteridine diphosphate + 4-aminobenzoate ⇌ diphosphate(3-) + 7,8-dihydropteroate  (intracellular)
   Genes: folP
   KEGG R03067

8. 2-amino-4-hydroxy-6-hydroxymethyl-7,8-dihydropteridine:4-aminobenzoate 2-amino-4-hydroxydihydropteridine-6-methenyltransferase (MNXR1587_i), EC 2.5.1.15
   H2O + 7,8-dihydropteroate ⇌ 4-aminobenzoate + 2-amino-6-(hydroxymethyl)-7,8-dihydropteridin-4-ol  (intracellular)
   Genes: folP
   KEGG R03066

9. ATP:2-amino-4-hydroxy-6-hydroxymethyl-7,8-dihydropteridine 6'-pyrophosphotransferase (MNXR55638_i), EC 2.7.6.3
   H(+) + 2-Amino-4-hydroxy-6-hydroxymethyl-7,8-dihydropteridine diphosphate + AMP ⇌ ATP + 2-amino-6-(hydroxymethyl)-7,8-dihydropteridin-4-ol  (intracellular)
   Genes: folK or folK
   KEGG R03503

10. 2-amino-4-hydroxy-6-(D-erythro-1,2,3-trihydroxypropyl)-7,8-dihydropteridine glycolaldehyde-lyase (MNXR1567_i), EC 4.1.2.25
   7,8-dihydroneopterin ⇌ glycolaldehyde + 2-amino-6-(hydroxymethyl)-7,8-dihydropteridin-4-ol  (intracellular)
   Genes: folB
   KEGG R03504

11. 4-amino-4-deoxychorismate pyruvate-lyase (MNXR467_i), EC 4.1.3.38
   H(+) + pyruvate + 4-aminobenzoate ⇌ 4-amino-4-deoxychorismate(1-)  (intracellular)
   Genes: pabC
   KEGG R05553

12. chorismate:L-glutamine aminotransferase (MNXR30623_i), EC 2.6.1.85
   chorismate(2-) + L-glutamine zwitterion ⇌ 4-amino-4-deoxychorismate(1-) + L-glutamate  (intracellular)
   Genes: pabB
   KEGG R01716

13. Tetrahydrofolyl-[Glu](n):L-glutamate gamma-ligase (ADP-forming) (MNXR36005_i), EC 6.3.2.17
   Tetrahydrofolyl-[Glu](n) + ATP + L-glutamate ⇌ Tetrahydrofolyl-[Glu](n) + ADP + phosphate  (intracellular)
   Genes: folC
   KEGG R04241

14. Tetrahydrofolate:L-glutamate gamma-ligase (ADP-forming) (MNXR55940_i), EC 6.3.2.17
   ATP + (6S)-5,6,7,8-tetrahydrofolate + L-glutamate ⇌ a tetrahydrofolate-glutamate + ADP + phosphate  (intracellular)
   Genes: folC
   KEGG R00942

15. GTP 8,9-lyase (cyclic pyranopterin monophosphate-forming) (MNXR61132_i), EC 4.1.99.18
   H2O + GTP ⇌ diphosphate(3-) + cyclic pyranopterin monophosphate hydrate  (intracellular)
   Genes: moaC or moaA
   KEGG R09394

16. R09395 (MNXR61133_i)
   cyclic pyranopterin monophosphate hydrate + 2 a sulfur acceptor ⇌ Molybdopterin  (intracellular)
   Genes: MARHY_RS01880 or moaD
   KEGG R09395

17. 5,6,7,8-tetrahydrofolate:NADP+ oxidoreductase (MNXR14707_i), EC 1.5.1.3
   2 H(+) + 2 NADPH + folate ⇌ 2 NADP(+) + (6S)-5,6,7,8-tetrahydrofolate  (intracellular)
   Genes: MARHY_RS03905
   KEGG R00940

18. 7-aminomethyl-7-carbaguanine:NADP+ oxidoreductase (MNXR8748_i), EC 1.7.1.13
   3 H(+) + 7-cyano-7-deazaguanine + 2 NADPH ⇌ 7-ammoniomethyl-7-deazaguanine + 2 NADP(+)  (intracellular)
   Genes: queF
   KEGG R07605

19. 2-Amino-4-hydroxy-6-(erythro-1,2,3-trihydroxypropyl) dihydropteridine triphosphate hydrolase (MNXR59688_i), EC 3.5.4.16
   H(+) + H2O + 7,8-dihydroneopterin 3'-triphosphate(4-) ⇌ 2,5-Diamino-6-(5'-triphosphoryl-3',4'-trihydroxy-2'-oxopentyl)- amino-4-oxopyrimidine  (intracellular)
   Genes: folE
   KEGG R04639

20. 2,5-Diaminopyrimidine nucleoside triphosphate mutase (MNXR59765_i), EC 3.5.4.16
   H(+) + triaminopyrimidine triphosphate ⇌ 2,5-Diamino-6-(5'-triphosphoryl-3',4'-trihydroxy-2'-oxopentyl)- amino-4-oxopyrimidine  (intracellular)
   Genes: folE
   KEGG R05048

21. GTP 8,9-hydrolase (MNXR59148_i), EC 3.5.4.16
   H(+) + H2O + GTP ⇌ Formamidopyrimidine nucleoside triphosphate  (intracellular)
   Genes: folE
   KEGG R00428

22. formamidopyrimidine nucleoside triphosphate amidohydrolase (MNXR59764_i), EC 3.5.4.16
   H2O + Formamidopyrimidine nucleoside triphosphate ⇌ 2 H(+) + formate + triaminopyrimidine triphosphate  (intracellular)
   Genes: folE
   KEGG R05046

23. 2-Amino-4-hydroxy-6-(erythro-1,2,3-trihydroxypropyl) dihydropteridine triphosphate phosphohydrolase (alkaline optimum) (MNXR603_i), EC 3.1.3.1
   3 H2O + 7,8-dihydroneopterin 3'-triphosphate(4-) ⇌ 2 H(+) + 3 phosphate + 7,8-dihydroneopterin  (intracellular)
   Genes: MARHY_RS16735
   KEGG R04620

24. 7-carboxy-7-carbaguanine:ammonia ligase (ADP-forming) (MNXR19155_i), EC 6.3.4.20
   H(+) + H2O + 7-cyano-7-deazaguanine + ADP + phosphate ⇌ NH4(+) + ATP + 7-carboxy-7-deazaguanine  (intracellular)
   Genes: queC
   KEGG R09978

Genes: MARHY_RS03905, pabB, pabC, folC, folP, folK, folB, folE, MARHY_RS16735, moaC, moaA, MARHY_RS01880, moaD, queC, queF